Cardiolipin Biosynthesis CL(10:0/15:0/a-15:0/i-16:0) (SMP0177972)

Organism: Homo sapiens
Category: Metabolic

Description
Cardiolipin (CL) is an important component of the inner mitochondrial membrane where it constitutes about 20% of the total lipid composition. It is essential for the optimal function of numerous enzymes that are involved in mitochondrial energy metabolism (Wikipedia). Cardiolipin biosynthesis occurs mainly in the mitochondria, but there also exists an alternative synthesis route for CDP-diacylglycerol that takes place in the endoplasmic reticulum. This second route may supplement this pathway. All membrane-localized enzymes are coloured dark green in the image. First, dihydroxyacetone phosphate (or glycerone phosphate) from glycolysis is used by the cytosolic enzyme glycerol-3-phosphate dehydrogenase [NAD(+)] to synthesize sn-glycerol 3-phosphate. Second, the mitochondrial outer membrane enzyme glycerol-3-phosphate acyltransferase esterifies an acyl-group to the sn-1 position of sn-glycerol 3-phosphate to form 1-acyl-sn-glycerol 3-phosphate (lysophosphatidic acid or LPA). Third, the enzyme 1-acyl-sn-glycerol-3-phosphate acyltransferase converts LPA into phosphatidic acid (PA or 1,2-diacyl-sn-glycerol 3-phosphate) by esterifying an acyl-group to the sn-2 position of the glycerol backbone. PA is then transferred to the inner mitochondrial membrane to continue cardiolipin synthesis. Fourth, magnesium-dependent phosphatidate cytidylyltransferase catalyzes the conversion of PA into CDP-diacylglycerol. Fifth, CDP-diacylglycerol--glycerol-3-phosphate 3-phosphatidyltransferase synthesizes phosphatidylglycerophosphate (PGP). Sixth, phosphatidylglycerophosphatase and protein-tyrosine phosphatase dephosphorylates PGP to form phosphatidylglycerol (PG). Last, cardiolipin synthase catalyzes the synthesis of cardiolipin by transferring a phosphatidyl group from a second CDP-diacylglycerol to PG. It requires a divalent metal cation cofactor.

Proteins
Glycerol-3-phosphate dehydrogenase [NAD(+)], cytoplasmic (GPD1, P21695); 1-Acyl-sn-glycerol-3-phosphate acyltransferase epsilon (AGPAT5, Q9NUQ2); Phosphatidate cytidylyltransferase 2 (CDS2, O95674); CDP-diacylglycerol--glycerol-3-phosphate 3-phosphatidyltransferase, mitochondrial (PGS1, Q32NB8); Phosphatidylglycerophosphatase and protein-tyrosine phosphatase 1 (PTPMT1, Q8WUK0); Cardiolipin synthase (CRLS1, Q9UJA2); Glycerol-3-phosphate acyltransferase

Genes in the diagram
GPAM

Metabolites
CDP-DG(10:0/15:0); CDP-DG(a-15:0/i-16:0); Coenzyme A; Cytidine monophosphate; Cytidine triphosphate; Decanoyl-CoA; Dihydroxyacetone phosphate; Glycerol 3-phosphate; Hydrogen Ion; LysoPA(10:0/0:0); NAD; NADH; PA(10:0/15:0); Pentadecanoyl-CoA; PG(16:0/16:0); PGP(10:0/15:0); Phosphate; Pyrophosphate; Water

Reactions among these elements
1. Dihydroxyacetone phosphate + NADH => Glycerol 3-phosphate + NAD; enzyme: Glycerol-3-phosphate dehydrogenase [NAD(+)], cytoplasmic (GPD1)
2. Decanoyl-CoA + Glycerol 3-phosphate => Coenzyme A + LysoPA(10:0/0:0); enzyme: Glycerol-3-phosphate acyltransferase (GPAM), glycerol-3-phosphate acyltransferase
3. LysoPA(10:0/0:0) + Pentadecanoyl-CoA => Coenzyme A + PA(10:0/15:0); enzyme: 1-Acyl-sn-glycerol-3-phosphate acyltransferase epsilon

References
PMID 16678169, PMID 21173190, PMID 22409430, PMID 16460752, PMID 24549054, PMID 7772607, PMID 14702039, PMID 17974005